# Caprolactam degradation - Mesorhizobium sp. AaZ16
KEGG pathway meaa00930
Organism: Mesorhizobium sp. AaZ16 (Prokaryotes > Bacteria > Alphaproteobacteria > Mesorhizobium)
Projected from a reference pathway through KEGG orthologs, so not all of it need apply to this organism.
Class: Metabolism > Xenobiotics biodegradation and metabolism

[Reactions]
  epsilon-Caprolactone => 6-Hydroxyhexanoic acid. epsilon-Caprolactone + H2O <=> 6-Hydroxyhexanoic acid (R03751, EC 3.1.1.17). Catalysed by gluconolactonase: ACG873_28465.
  5-Carboxy-2-pentenoyl-CoA => (3S)-3-Hydroxyadipyl-CoA. 5-Carboxy-2-pentenoyl-CoA + H2O <=> (3S)-3-Hydroxyadipyl-CoA (R06942, EC 4.2.1.17). Catalysed by enoyl-CoA hydratase: ACG873_28120; 3-hydroxyacyl-CoA dehydrogenase / enoyl-CoA hydratase / 3-hydroxybutyryl-CoA epimerase: ACG873_16870, ACG873_29530.
  (3S)-3-Hydroxyadipyl-CoA => 3-Oxoadipyl-CoA. (3S)-3-Hydroxyadipyl-CoA + NAD+ <=> 3-Oxoadipyl-CoA + NADH + H+ (R06941, EC 1.1.1.35). Catalysed by 3-hydroxyacyl-CoA dehydrogenase / enoyl-CoA hydratase / 3-hydroxybutyryl-CoA epimerase: ACG873_16870, ACG873_29530.
